1302.83 (emmamglass/PATHGENN): Methane metabolism
Organism: Streptococcus gordonii
4 reactions and 4 genes.
The model file names no subsystems; reactions are grouped by the subsystem or pathway that their identifiers have in BiGG, VMH, KEGG or MetaCyc, so a group may be only a fragment of its pathway.
The model names genes by KEGG entries, such as sgo:SGO_1151. These are probably homologs, not this organism's own genes.

reaction | equation | compartment | EC | gene rule | PMID
5,10-methylenetetrahydromethanopterin:glycine hydroxymethyltransferase | H4MPT + L-Serine <-> 5,10-Methylenetetrahydromethanopterin + H2O + Glycine | cytosol | 2.1.2.-, 2.1.2.1 | sgo:SGO_1151 | -
Fructose-Bisphosphate Aldolase, Putative | Glycerone-phosphate + Glyceraldehyde3-phosphate <-> D-fructose-1,6-bisphosphate | cytosol | 4.1.2.13 | sgo:SGO_1745 | -
Fructose-1,6-Bisphosphatase, Putative / D-Fructose-1,6-Bisphosphate 1-Phosphohydrolase, Putative / Fbpase, Putative | D-fructose-1,6-bisphosphate + H2O <-> Phosphate + D-fructose-6-phosphate | cytosol | 3.1.3.11 | sgo:SGO_0813 | -
Phosphofructokinase | ATP + D-fructose-6-phosphate <-> ADP + H+ + D-fructose-1,6-bisphosphate | cytosol | 2.7.1.11 | sgo:SGO_1340 | -

Genes: sgo:SGO_0813, sgo:SGO_1340, sgo:SGO_1151, sgo:SGO_1745